One subsystem of KBase model GCF_000010125.1, a genome-scale metabolic model of Staphylococcus saprophyticus subsp. saprophyticus ATCC 15305 = NCTC 7292: 55 reactions and 47 genes.
The model file names no subsystems; reactions are grouped by the subsystem or pathway that their identifiers have in BiGG, VMH, KEGG or MetaCyc, so a group may be only a fragment of its pathway.

- ATP + AMP + H+ ⇌ 2 ADP in the cytosol. ATP:AMP phosphotransferase (EC 2.7.4.3), encoded by SSP_RS03330. KEGG R00127.
- H+ + 5'-Phosphoribosyl-4-carboxy-5-aminoimidazole → CO2 + AIR in the cytosol. 1-(5-Phospho-D-ribosyl)-5-amino-4-imidazolecarboxylate carboxy-lyase (EC 4.1.1.21), encoded by (purE and purK) or purK or purE. KEGG R04209.
- ATP + 5'-Phosphoribosylformylglycinamidine ⇌ ADP + Phosphate + H+ + AIR in the cytosol. 2-(Formamido)-N1-(5-phosphoribosyl)acetamidine cyclo-ligase (ADP-forming) (EC 6.3.3.1), encoded by purM. KEGG R04208.
- GTP + trdrd → H2O + dGTP + trdox in the cytosol. 2'-Deoxyguanosine 5'-triphosphate:oxydized-thioredoxin 2'-oxidoreductase (EC 1.17.4.2), encoded by nrdD. KEGG R02020.
- ATP + dGDP ⇌ ADP + dGTP in the cytosol. ATP:dGDP phosphotransferase (EC 2.7.4.6), encoded by ndk. KEGG R01857.
- 5-Hydroxy-2-oxo-4-ureido-2,5-dihydro-1H-imidazole-5-carboxylate → CO2 + (R)-Allantoin in the cytosol. rxn04457, no gene assigned. KEGG R06605.
- ATP + Deoxyguanosine ⇌ ADP + H+ + dGMP in the cytosol. ATP:deoxyguanosine 5'-phosphotransferase (EC 2.7.1.113), encoded by SSP_RS10790 and SSP_RS10785. KEGG R01967.
- ATP + H+ + dGMP ⇌ ADP + dGDP in the cytosol. ATP:(d)GMP phosphotransferase (EC 2.7.4.12, 2.7.4.8), encoded by gmk. KEGG R02090.
- H2O + Adenosine ⇌ D-Ribose + Adenine in the cytosol. Adenosine ribohydrolase (EC 3.2.2.1, 3.2.2.7, 3.2.2.8), encoded by SSP_RS01395 and rihC. KEGG R01245.
- H2O + Xanthosine ⇌ D-Ribose + XAN in the cytosol. Xanthosine ribohydrolase (EC 3.2.2.1, 3.2.2.8), encoded by SSP_RS01395 and rihC. KEGG R02143.
- H2O + Inosine ⇌ D-Ribose + HYXN in the cytosol. Inosine ribohydrolase (EC 3.2.2.1, 3.2.2.2, 3.2.2.8), encoded by SSP_RS01395 and rihC. KEGG R01770.
- H2O + Guanosine ⇌ D-Ribose + Guanine in the cytosol. Guanosine ribohydrolase (EC 3.2.2.1, 3.2.2.8), encoded by SSP_RS01395 and rihC. KEGG R01677.
- Phosphate + Guanosine ⇌ Guanine + Ribose 1-phosphate in the cytosol. guanosine:phosphate alpha-D-ribosyltransferase (EC 2.4.2.1, 2.4.2.15), encoded by deoD. KEGG R02147.
- PRPP + Guanine → PPi + H+ + GMP in the cytosol. GMP:diphosphate 5-phospho-alpha-D-ribosyltransferase (EC 2.4.2.22, 2.4.2.7, 2.4.2.8), encoded by hpt. KEGG R01229.
- NADPH + 2 H+ + GMP → NADP + NH3 + IMP in the cytosol. inosine-5'-phosphate:NADP+ oxidoreductase (aminating) (EC 1.6.6.8, 1.7.1.7), encoded by guaC. KEGG R01134.
- GTP + L-Aspartate + IMP → Phosphate + GDP + 2 H+ + Adenylosuccinate in the cytosol. IMP:L-aspartate ligase (GDP-forming) (EC 6.3.4.4), encoded by SSP_RS00085. KEGG R01135.
- Adenylosuccinate ⇌ AMP + Fumarate in the cytosol. N6-(1,2-dicarboxyethyl)AMP AMP-lyase (fumarate-forming) (EC 4.3.2.2), encoded by purB. KEGG R01083.
- SAICAR ⇌ H+ + Fumarate + AICAR in the cytosol. 1-(5'-Phosphoribosyl)-5-amino-4-(N-succinocarboxamide)-imidazole AMP-lyase (EC 4.3.2.2), encoded by purB. KEGG R04559.
- 10-Formyltetrahydrofolate + AICAR ⇌ Tetrahydrofolate + FAICAR in the cytosol. 10-Formyltetrahydrofolate:5'-phosphoribosyl-5-amino-4-imidazolecarboxamide formyltransferase (EC 2.1.2.3), encoded by purH. KEGG R04560.
- 10-Formyltetrahydrofolate + GAR ⇌ H+ + Tetrahydrofolate + N-Formyl-GAR in the cytosol. 10-Formyltetrahydrofolate:5'-phosphoribosylglycinamide formyltransferase (EC 2.1.2.2), encoded by purN. KEGG R04325.
- H2O + ATP + L-Glutamine + N-Formyl-GAR → ADP + Phosphate + L-Glutamate + H+ + 5'-Phosphoribosylformylglycinamidine in the cytosol. 5'-Phosphoribosylformylglycinamide:L-glutamine amido-ligase (ADP-forming) (EC 6.3.5.3), encoded by purQ and purL and purS. KEGG R04463.
- H2O + IMP ⇌ FAICAR in the cytosol. IMP 1,2-hydrolase (decyclizing) (EC 2.1.2.3, 3.5.4.10), encoded by purH. KEGG R01127.
- H2O + NAD + IMP ⇌ NADH + H+ + XMP in the cytosol. IMP:NAD+ oxidoreductase (EC 1.1.1.205), encoded by guaB. KEGG R01130.
- H2O + ATP + L-Glutamine + XMP → PPi + AMP + L-Glutamate + 3 H+ + GMP in the cytosol. Xanthosine-5'-phosphate:L-glutamine amido-ligase (AMP-forming) (EC 6.3.5.2), no gene assigned. KEGG R01231.
- ATP + H+ + GMP ⇌ ADP + GDP in the cytosol. ATP:GMP phosphotransferase (EC 2.7.4.8), encoded by gmk. KEGG R00332.
- Phosphate + Deoxyguanosine ⇌ Guanine + deoxyribose-1-phosphate in the cytosol. Deoxyguanosine:orthophosphate ribosyltransferase (EC 2.4.2.1, 2.4.2.4), encoded by deoD. KEGG R01969.
- Phosphate + Deoxyadenosine ⇌ Adenine + deoxyribose-1-phosphate in the cytosol. Deoxyadenosine:orthophosphate ribosyltransferase (EC 2.4.2.1), encoded by deoD. KEGG R02557.
- PRPP + Adenine → PPi + AMP + H+ in the cytosol. AMP:diphosphate phospho-D-ribosyltransferase (EC 2.4.2.7, 2.4.2.8), encoded by SSP_RS05740. KEGG R00190.
- Phosphate + Adenosine ⇌ Adenine + Ribose 1-phosphate in the cytosol. Adenosine:phosphate alpha-D-ribosyltransferase (EC 2.4.2.1), encoded by deoD. KEGG R01561.
- Phosphate + Inosine ⇌ HYXN + Ribose 1-phosphate in the cytosol. inosine:phosphate alpha-D-ribosyltransferase (EC 2.4.2.1, 2.4.2.15), encoded by deoD. KEGG R01863.
- PRPP + HYXN → PPi + H+ + IMP in the cytosol. IMP:diphosphate phospho-D-ribosyltransferase (EC 2.4.2.8), encoded by hpt. KEGG R01132.
- Phosphate + Deoxyinosine ⇌ HYXN + deoxyribose-1-phosphate in the cytosol. Deoxyinosine:orthophosphate ribosyltransferase (EC 2.4.2.1, 2.4.2.4), encoded by deoD. KEGG R02748.
- Phosphate + Xanthosine ⇌ XAN + Ribose 1-phosphate in the cytosol. Xanthosine:orthophosphate ribosyltransferase (EC 2.4.2.-, 2.4.2.1), encoded by deoD. KEGG R02297.
- PRPP + XAN → PPi + H+ + XMP in the cytosol. XMP:pyrophosphate phosphoribosyltransferase (EC 2.4.2.22, 2.4.2.8), encoded by hpt or xpt. KEGG R02142.
- H2O + L-Glutamine + PRPP → PPi + L-Glutamate + H+ + 5-Phosphoribosylamine in the cytosol. 5-phosphoribosylamine:diphosphate phospho-alpha-D-ribosyltransferase (glutamate-amidating) (EC 2.4.2.14), encoded by purF. KEGG R01072.
- ATP + Glycine + 5-Phosphoribosylamine → ADP + Phosphate + H+ + GAR in the cytosol. 5-Phospho-D-ribosylamine:glycine ligase (ADP-forming) (EC 6.3.4.13), encoded by purD. KEGG R04144.
- ATP + GDP ⇌ ADP + GTP in the cytosol. ATP:GDP phosphotransferase (EC 2.7.4.6), encoded by ndk. KEGG R00330.
- ATP + L-Aspartate + 5'-Phosphoribosyl-4-carboxy-5-aminoimidazole → ADP + Phosphate + H+ + SAICAR in the cytosol. 1-(5-Phosphoribosyl)-5-amino-4-carboxyimidazole:L-aspartate ligase (ADP-forming) (EC 6.3.2.6), encoded by purC. KEGG R04591.
- ATP + IDP ⇌ ADP + ITP in the cytosol. ATP:IDP phosphotransferase (EC 2.7.4.6), encoded by ndk. KEGG R00722.
- H2O + ADPribose → AMP + 2 H+ + ribose-5-phosphate in the cytosol. ADPribose ribophosphohydrolase (EC 3.6.1.-, 3.6.1.13, 3.6.1.21), encoded by SSP_RS06380. KEGG R01054_C00117xC03736.
- ATP + Deoxyadenosine ⇌ ADP + H+ + dAMP in the cytosol. ATP:deoxyadenosine 5'-phosphotransferase (EC 2.7.1.76), encoded by SSP_RS10790 and SSP_RS10785. KEGG R02089.
- ATP + H+ + dAMP ⇌ ADP + dADP in the cytosol. ATP:dAMP phosphotransferase (EC 2.7.4.11, 2.7.4.3), encoded by SSP_RS03330. KEGG R01547.
- ATP + dADP ⇌ ADP + dATP in the cytosol. ATP:dADP phosphotransferase (EC 2.7.4.6), encoded by ndk. KEGG R01137.
- ADP + trdrd → H2O + dADP + trdox in the cytosol. 2'-Deoxyadenosine 5'-diphosphate:oxidized-thioredoxin 2'-oxidoreductase (EC 1.17.4.1), encoded by nrdI and nrdE and nrdF. KEGG R02017.
- ATP + Sulfate ⇌ PPi + APS in the cytosol. ATP:sulfate adenylyltransferase (EC 2.7.7.4), encoded by sat. KEGG R00529.
- ATP + APS ⇌ ADP + 3-phosphoadenylylsulfate + H+ in the cytosol. ATP:adenylylsulfate 3'-phosphotransferase (EC 2.7.1.25), encoded by cysC. KEGG R00509.
- ATP + GTP ⇌ AMP + 2 H+ + Guanosine 5'-triphosphate,3'-diphosphate in the cytosol. ATP:GTP 3'-diphosphotransferase (EC 2.7.6.5), encoded by SSP_RS05745 or (SSP_RS01990 and SSP_RS08940). KEGG R00429.
- ATP → PPi + H+ + cAMP in the cytosol. ATP diphosphate-lyase (cyclizing; 3',5'-cyclic-AMP-forming) (EC 4.6.1.1), encoded by SSP_RS08950 or SSP_RS08950. KEGG R00089.
- H2O + 2 H+ + Urea → CO2 + 2 NH3 in the cytosol. Urea amidohydrolase (EC 3.5.1.5), encoded by (SSP_RS01290 and SSP_RS01285 and ureC) or (SSP_RS01260 and ureE and SSP_RS01270 and ureG). KEGG R00131.
- H2O + 2',3'-Cyclic AMP → H+ + 3'-AMP in the cytosol. 2',3'-Cyclic AMP 3'-nucleotidohydrolase (EC 3.1.4.16), encoded by SSP_RS07255 and SSP_RS08850. KEGG R03537.
- H2O + 2',3'-Cyclic GMP → H+ + Gp in the cytosol. 2',3'-Cyclic GMP 3'-nucleotidohydrolase (EC 3.1.4.16), encoded by SSP_RS07255 and SSP_RS08850. KEGG R05135.
- GDP + trdrd → H2O + dGDP + trdox in the cytosol. 2'-Deoxyguanosine 5'-diphosphate:oxidized-thioredoxin 2'-oxidoreductase (EC 1.17.4.1), encoded by nrdI and nrdE and nrdF. KEGG R02019.
- H2O + H+ + Deoxyadenosine → NH3 + Deoxyinosine in the cytosol. Deoxyadenosine aminohydrolase (EC 3.5.4.4), encoded by add. KEGG R02556.
- H2O + H+ + Adenosine → NH3 + Inosine in the cytosol. Adenosine aminohydrolase (EC 3.5.4.4), encoded by add. KEGG R01560.
- ATP + trdrd → H2O + dATP + trdox in the cytosol. 2'-Deoxyadenosine 5'-triphosphate:oxydized-thioredoxin 2'-oxidoreductase (EC 1.17.4.2), encoded by nrdD. KEGG R02014.

Subsystem: Purine metabolism